One subsystem of ecModel_batch (SysBioChalmers/EnzymeConstrained_humanModels), a genome-scale metabolic model of Homo sapiens: 324 reactions and 73 genes (part 1 of 2).

1. HMR_7597
   alkyl-glycerone-3-phosphate + fatty acid-LD-TG2 pool → 2-acyl-1-alkyl-sn-glycero-3-phosphate + H2O  (cytosol)

2. HMR_7601, EC 1.14.99.19
   1-alkyl-2-acylglycerophosphoethanolamine + H+ + NADPH + O2 → 2 H2O + NADP+ + O-1-alk-1-enyl-2-acyl-sn-glycero-3-phosphoethanolamine  (cytosol)

3. (arm)
   ATP + glycerol → pmet_HMR_0448  (mitochondria)
   Genes: GK5 or GK

4. (No1)
   pmet_HMR_0448 [mitochondria] + 1.6633e-07 prot_Q6ZS86 [extracellular] → ADP [mitochondria] + H+ [mitochondria] + sn-glycerol-3-phosphate [mitochondria]
   Genes: GK5

5. (arm)
   acyl-CoA-CL pool + sn-glycerol-3-phosphate → pmet_HMR_0579  (mitochondria)
   Genes: GPAM or GPAT4

6. (No1)
   0.0030259 prot_Q9HCL2 [extracellular] + pmet_HMR_0579 [mitochondria] → 1-acylglycerol-3P-CL pool [mitochondria] + CoA [mitochondria]
   Genes: GPAM

7. (arm)
   1-acylglycerol-3P-CL pool + acyl-CoA-CL pool → pmet_HMR_0580  (mitochondria)
   Genes: ABHD5 or AGPAT4 or MBOAT2 or AGPAT5 or AGPAT3 or AGPAT2 or LCLAT1 or AGPAT1

8. (No1)
   1.4172e-07 prot_Q8WTS1 [extracellular] + pmet_HMR_0580 [mitochondria] → CoA [mitochondria] + phosphatidate-CL pool [mitochondria]
   Genes: ABHD5

9. (No1)
   CTP [mitochondria] + H+ [mitochondria] + phosphatidate-CL pool [mitochondria] + 3.1141e-05 prot_O95674 [extracellular] → CDP-diacylglycerol-CL pool [mitochondria] + PPi [mitochondria]
   Genes: CDS2

10. (No1)
   CDP-diacylglycerol-CL pool [mitochondria] + sn-glycerol-3-phosphate [mitochondria] + 2.3148e-05 prot_Q32NB8 [extracellular] → CMP [mitochondria] + PGP-CL pool [mitochondria]
   Genes: PGS1

11. HMR_0584, EC 3.1.3.27
   H2O + PGP-CL pool → PG-CL pool + Pi  (mitochondria)

12. (No1)
   CDP-diacylglycerol-CL pool [mitochondria] + PG-CL pool [mitochondria] + 67.7507 prot_Q9UJA2 [extracellular] → CL pool [mitochondria] + CMP [mitochondria]
   Genes: CRLS1

13. (No2)
   1.4172e-07 prot_Q9NRZ5 [extracellular] + pmet_HMR_0580 [mitochondria] → CoA [mitochondria] + phosphatidate-CL pool [mitochondria]
   Genes: AGPAT4

14. (No3)
   1.4172e-07 prot_Q6ZWT7 [extracellular] + pmet_HMR_0580 [mitochondria] → CoA [mitochondria] + phosphatidate-CL pool [mitochondria]
   Genes: MBOAT2

15. (No4)
   1.4172e-07 prot_Q9NUQ2 [extracellular] + pmet_HMR_0580 [mitochondria] → CoA [mitochondria] + phosphatidate-CL pool [mitochondria]
   Genes: AGPAT5

16. (No5)
   1.4172e-07 prot_Q9NRZ7 [extracellular] + pmet_HMR_0580 [mitochondria] → CoA [mitochondria] + phosphatidate-CL pool [mitochondria]
   Genes: AGPAT3

17. (No6)
   1.4172e-07 prot_O15120 [extracellular] + pmet_HMR_0580 [mitochondria] → CoA [mitochondria] + phosphatidate-CL pool [mitochondria]
   Genes: AGPAT2

18. (No7)
   1.4172e-07 prot_Q6UWP7 [extracellular] + pmet_HMR_0580 [mitochondria] → CoA [mitochondria] + phosphatidate-CL pool [mitochondria]
   Genes: LCLAT1

19. (No8)
   1.4172e-07 prot_Q99943 [extracellular] + pmet_HMR_0580 [mitochondria] → CoA [mitochondria] + phosphatidate-CL pool [mitochondria]
   Genes: AGPAT1

20. (No2)
   0.0030259 prot_Q86UL3 [extracellular] + pmet_HMR_0579 [mitochondria] → 1-acylglycerol-3P-CL pool [mitochondria] + CoA [mitochondria]
   Genes: GPAT4

21. (No2)
   pmet_HMR_0448 [mitochondria] + 1.6633e-07 prot_P32189 [extracellular] → ADP [mitochondria] + H+ [mitochondria] + sn-glycerol-3-phosphate [mitochondria]
   Genes: GK

22. (arm)
   ATP + glycerol → pmet_HMR_0450  (cytosol)
   Genes: GK5 or GK

23. (No1)
   1.6633e-07 prot_Q6ZS86 [extracellular] + pmet_HMR_0450 [cytosol] → ADP [cytosol] + H+ [cytosol] + sn-glycerol-3-phosphate [cytosol]
   Genes: GK5

24. (No1)
   sn-glycerol-3-phosphate [cytosol] + ubiquinone [mitochondria] + 8.3417e-06 prot_P43304 [extracellular] → DHAP [cytosol] + ubiquinol [mitochondria]
   Genes: GPD2

25. (No1)
   DHAP [cytosol] + H+ [cytosol] + NADH [cytosol] + 1.1574e-06 prot_Q8N335 [extracellular] → NAD+ [cytosol] + sn-glycerol-3-phosphate [cytosol]
   Genes: GPD1L

26. (No1)
   FAD [cytosol] + sn-glycerol-3-phosphate [cytosol] + 8.3417e-06 prot_P43304 [extracellular] → DHAP [cytosol] + FADH2 [cytosol]
   Genes: GPD2

27. Phosphatidyl-CMP: Glycerophosphate Phosphatidyltransferase (No1)
   CDP-diacylglycerol-LD-PI pool [cytosol] + sn-glycerol-3-phosphate [cytosol] + 2.3148e-05 prot_Q32NB8 [extracellular] → CMP [cytosol] + H+ [cytosol] + PGP-CL pool [cytosol]
   Genes: PGS1

28. Phosphatidylglycerol Phosphate Phosphatase (Homo Sapiens) (No1)
   H2O [cytosol] + PGP-CL pool [cytosol] + 1.0767e-06 prot_Q8WUK0 [extracellular] → Pi [cytosol] + PG-CL pool [cytosol]
   Genes: PTPMT1

29. Cardiolipin Synthase (Homo Sapiens) (No1)
   CDP-diacylglycerol-LD-PI pool [cytosol] + PG-CL pool [cytosol] + 67.7507 prot_Q9UJA2 [extracellular] → CL pool [cytosol] + CMP [cytosol] + H+ [cytosol]
   Genes: CRLS1

30. (No2)
   1.6633e-07 prot_P32189 [extracellular] + pmet_HMR_0450 [cytosol] → ADP [cytosol] + H+ [cytosol] + sn-glycerol-3-phosphate [cytosol]
   Genes: GK

31. (No1)
   DHAP [peroxisome] + H+ [peroxisome] + NADH [peroxisome] + 1.1574e-06 prot_Q8N335 [extracellular] → NAD+ [peroxisome] + sn-glycerol-3-phosphate [peroxisome]
   Genes: GPD1L

32. (arm)
   1-acylglycerol-3P-LD-PC pool + acyl-CoA-LD-PC pool → pmet_HMR_0589  (cytosol)
   Genes: ABHD5 or AGPAT4 or MBOAT2 or AGPAT5 or AGPAT3 or AGPAT2 or LCLAT1 or AGPAT1

33. (No1)
   1.4172e-07 prot_Q8WTS1 [extracellular] + pmet_HMR_0589 [cytosol] → CoA [cytosol] + phosphatidate-LD-PC pool [cytosol]
   Genes: ABHD5

34. (arm)
   H2O + phosphatidate-LD-PC pool → pmet_HMR_0597  (cytosol)
   Genes: PLPP1 or LPIN2 or PLPPR2 or PLPPR3 or LPIN3 or LPIN1 or PLPP2 or PLPP5 or PLPP3 or PLPP4

35. (No1)
   7.8468e-07 prot_O14494 [extracellular] + pmet_HMR_0597 [cytosol] → 1,2-diacylglycerol-LD-PC pool [cytosol] + Pi [cytosol]
   Genes: PLPP1

36. (arm)
   1,2-diacylglycerol-LD-PC pool + CDP-choline + H+ → pmet_HMR_0625  (cytosol)
   Genes: CHPT1 or CEPT1

37. (No1)
   0.99562 prot_Q8WUD6 [extracellular] + pmet_HMR_0625 [cytosol] → CMP [cytosol] + PC-LD pool [cytosol]
   Genes: CHPT1

38. (No1)
   PC-LD pool [cytosol] + serine [cytosol] + 0.00033333 prot_P48651 [extracellular] → choline [cytosol] + PS-LD pool [cytosol]
   Genes: PTDSS1

39. (arm)
   ATP + choline → pmet_HMR_0636  (cytosol)
   Genes: CHKB or CHKA

40. (No1)
   pmet_HMR_0636 [cytosol] + 3.6155e-06 prot_Q9Y259 [extracellular] → ADP [cytosol] + H+ [cytosol] + phosphocholine [cytosol]
   Genes: CHKB

41. (No1)
   CTP [cytosol] + H+ [cytosol] + phosphocholine [cytosol] + 8.3417e-06 prot_P49585 [extracellular] → CDP-choline [cytosol] + PPi [cytosol]
   Genes: PCYT1A

42. (arm)
   1,2-diacylglycerol-bile-PC pool + CDP-choline + H+ → pmet_HMR_0468  (cytosol)
   Genes: CHPT1 or CEPT1

43. (No1)
   pmet_HMR_0468 [cytosol] + 0.99562 prot_Q8WUD6 [extracellular] → bile-PC pool [cytosol] + CMP [cytosol]
   Genes: CHPT1

44. (No2)
   0.0046975 prot_Q9Y6K0 [extracellular] + pmet_HMR_0468 [cytosol] → bile-PC pool [cytosol] + CMP [cytosol]
   Genes: CEPT1

45. (No2)
   pmet_HMR_0636 [cytosol] + 3.6155e-06 prot_P35790 [extracellular] → ADP [cytosol] + H+ [cytosol] + phosphocholine [cytosol]
   Genes: CHKA

46. (No1)
   H+ [cytosol] + PS-LD pool [cytosol] + 0.0052083 prot_Q9UG56 [extracellular] → CO2 [cytosol] + PE-LD pool [cytosol]
   Genes: PISD

47. (No1)
   PE-LD pool [cytosol] + serine [cytosol] + 0.00033333 prot_Q9BVG9 [extracellular] → ethanolamine [cytosol] + PS-LD pool [cytosol]
   Genes: PTDSS2

48. (arm)
   ATP + ethanolamine → pmet_HMR_0648  (cytosol)
   Genes: CHKB or CHKA or ETNK1 or ETNK2

49. (No1)
   5.1071e-06 prot_Q9Y259 [extracellular] + pmet_HMR_0648 [cytosol] → ADP [cytosol] + ethanolamine-phosphate [cytosol] + H+ [cytosol]
   Genes: CHKB

50. (No1)
   CTP [cytosol] + ethanolamine-phosphate [cytosol] + H+ [cytosol] + 0.0011111 prot_Q99447 [extracellular] → CDP-ethanolamine [cytosol] + PPi [cytosol]
   Genes: PCYT2

51. (arm)
   1,2-diacylglycerol-LD-PE pool + CDP-ethanolamine → pmet_HMR_0614  (cytosol)
   Genes: CEPT1 or SELENOI

52. (No1)
   0.0046975 prot_Q9Y6K0 [extracellular] + pmet_HMR_0614 [cytosol] → CMP [cytosol] + PE-LD pool [cytosol]
   Genes: CEPT1

53. (arm)
   H2O + PE-LD pool → pmet_HMR_0642  (cytosol)
   Genes: PLD1 or PLD3 or PLD2

54. (No1)
   0.00029869 prot_Q13393 [extracellular] + pmet_HMR_0642 [cytosol] → ethanolamine [cytosol] + phosphatidate-LD-PE pool [cytosol]
   Genes: PLD1

55. (arm)
   H2O + phosphatidate-LD-PE pool → pmet_HMR_0598  (cytosol)
   Genes: PLPP1 or LPIN2 or PLPPR2 or PLPPR3 or LPIN3 or LPIN1 or PLPP2 or PLPP5 or PLPP3 or PLPP4

56. (No1)
   7.8468e-07 prot_O14494 [extracellular] + pmet_HMR_0598 [cytosol] → 1,2-diacylglycerol-LD-PE pool [cytosol] + Pi [cytosol]
   Genes: PLPP1

57. (No2)
   7.8468e-07 prot_Q92539 [extracellular] + pmet_HMR_0598 [cytosol] → 1,2-diacylglycerol-LD-PE pool [cytosol] + Pi [cytosol]
   Genes: LPIN2

58. (No3)
   7.8468e-07 prot_Q96GM1 [extracellular] + pmet_HMR_0598 [cytosol] → 1,2-diacylglycerol-LD-PE pool [cytosol] + Pi [cytosol]
   Genes: PLPPR2

59. (No4)
   7.8468e-07 prot_Q6T4P5 [extracellular] + pmet_HMR_0598 [cytosol] → 1,2-diacylglycerol-LD-PE pool [cytosol] + Pi [cytosol]
   Genes: PLPPR3

60. (No5)
   7.8468e-07 prot_Q9BQK8 [extracellular] + pmet_HMR_0598 [cytosol] → 1,2-diacylglycerol-LD-PE pool [cytosol] + Pi [cytosol]
   Genes: LPIN3

61. (No6)
   7.8468e-07 prot_Q14693 [extracellular] + pmet_HMR_0598 [cytosol] → 1,2-diacylglycerol-LD-PE pool [cytosol] + Pi [cytosol]
   Genes: LPIN1

62. (No7)
   7.8468e-07 prot_O43688 [extracellular] + pmet_HMR_0598 [cytosol] → 1,2-diacylglycerol-LD-PE pool [cytosol] + Pi [cytosol]
   Genes: PLPP2

63. (No8)
   7.8468e-07 prot_Q8NEB5 [extracellular] + pmet_HMR_0598 [cytosol] → 1,2-diacylglycerol-LD-PE pool [cytosol] + Pi [cytosol]
   Genes: PLPP5

64. (No9)
   7.8468e-07 prot_O14495 [extracellular] + pmet_HMR_0598 [cytosol] → 1,2-diacylglycerol-LD-PE pool [cytosol] + Pi [cytosol]
   Genes: PLPP3

65. (No10)
   7.8468e-07 prot_Q5VZY2 [extracellular] + pmet_HMR_0598 [cytosol] → 1,2-diacylglycerol-LD-PE pool [cytosol] + Pi [cytosol]
   Genes: PLPP4

66. (No2)
   0.00029869 prot_Q8IV08 [extracellular] + pmet_HMR_0642 [cytosol] → ethanolamine [cytosol] + phosphatidate-LD-PE pool [cytosol]
   Genes: PLD3

67. (No3)
   0.00029869 prot_O14939 [extracellular] + pmet_HMR_0642 [cytosol] → ethanolamine [cytosol] + phosphatidate-LD-PE pool [cytosol]
   Genes: PLD2

68. (arm)
   H2O + PE-LD pool → pmet_HMR_0643  (cytosol)
   Genes: PLA2G4C or PLA2G12A or JMJD7-PLA2G4B or PLAAT3 or PLA2G6 or PLA2G4B

69. (No1)
   1.3275e-08 prot_Q9UP65 [extracellular] + pmet_HMR_0643 [cytosol] → 1-acyl-PE pool [cytosol] + fatty acid-LD-PE pool [cytosol]
   Genes: PLA2G4C

70. (arm)
   1-acyl-PE pool + acyl-CoA-LD-PE pool → pmet_HMR_0644  (cytosol)
   Genes: LPCAT2 or LPCAT3 or LPCAT1 or LPCAT4

71. (No1)
   0.00038389 prot_Q7L5N7 [extracellular] + pmet_HMR_0644 [cytosol] → CoA [cytosol] + PE-LD pool [cytosol]
   Genes: LPCAT2

72. (No1)
   PE-LD pool [cytosol] + SAM [cytosol] + 9.7012e-06 prot_Q9UBM1 [extracellular] → PE-NME-LD pool [cytosol] + SAH [cytosol]
   Genes: PEMT

73. (No1)
   PE-NME-LD pool [cytosol] + SAM [cytosol] + 9.7012e-06 prot_Q9UBM1 [extracellular] → H+ [cytosol] + PPE-NME2-LD pool [cytosol] + SAH [cytosol]
   Genes: PEMT

74. (No1)
   H+ [cytosol] + PPE-NME2-LD pool [cytosol] + SAM [cytosol] + 9.7012e-06 prot_Q9UBM1 [extracellular] → PC-LD pool [cytosol] + SAH [cytosol]
   Genes: PEMT

75. (arm)
   H2O + PC-LD pool → pmet_HMR_0629  (cytosol)
   Genes: PLD1 or PLD3 or PLD2 or PLD6

76. (No1)
   pmet_HMR_0629 [cytosol] + 0.00029869 prot_Q13393 [extracellular] → choline [cytosol] + phosphatidate-LD-PC pool [cytosol]
   Genes: PLD1

77. (No2)
   pmet_HMR_0629 [cytosol] + 0.00029869 prot_Q8IV08 [extracellular] → choline [cytosol] + phosphatidate-LD-PC pool [cytosol]
   Genes: PLD3

78. (No3)
   pmet_HMR_0629 [cytosol] + 0.00029869 prot_O14939 [extracellular] → choline [cytosol] + phosphatidate-LD-PC pool [cytosol]
   Genes: PLD2

79. (No4)
   pmet_HMR_0629 [cytosol] + 2.2011e-08 prot_Q8N2A8 [extracellular] → choline [cytosol] + phosphatidate-LD-PC pool [cytosol]
   Genes: PLD6

80. (arm)
   H2O + PC-LD pool → pmet_HMR_0630  (cytosol)
   Genes: PLA2G4C or PLA2G12A or JMJD7-PLA2G4B or PLAAT3 or PLA2G6 or PLA2G4B

81. (No1)
   1.3275e-08 prot_Q9UP65 [extracellular] + pmet_HMR_0630 [cytosol] → 2-lysolecithin pool [cytosol] + fatty acid-LD-PC pool [cytosol]
   Genes: PLA2G4C

82. (arm)
   2-lysolecithin pool + acyl-CoA-LD-PC pool → pmet_HMR_0632  (cytosol)
   Genes: LPCAT2 or LPCAT3 or LPCAT1 or LPCAT4

83. (No1)
   0.00038389 prot_Q7L5N7 [extracellular] + pmet_HMR_0632 [cytosol] → CoA [cytosol] + PC-LD pool [cytosol]
   Genes: LPCAT2

84. (No1)
   cholesterol [cytosol] + PC-LD pool [cytosol] + 3.3102e-06 prot_P04180 [extracellular] → 2-lysolecithin pool [cytosol] + cholesterol-ester pool [cytosol]
   Genes: LCAT

85. (arm)
   2-lysolecithin pool + H2O → pmet_HMR_0633  (cytosol)
   Genes: LYPLA2 or PNPLA6 or PLA2G15 or LYPLA1 or PNPLA8 or CLCF1

86. (No1)
   pmet_HMR_0633 [cytosol] + 1.5964e-07 prot_O95372 [extracellular] → fatty acid-LD-PC pool [cytosol] + sn-glycerol-3-PC [cytosol]
   Genes: LYPLA2

87. (No1)
   H2O [cytosol] + sn-glycerol-3-PC [cytosol] + 1.2626e-06 prot_Q9NPB8 [extracellular] → choline [cytosol] + H+ [cytosol] + sn-glycerol-3-phosphate [cytosol]
   Genes: GPCPD1

88. Glycerophosphocholine Phosphodiesterase (No1)
   H2O [cytosol] + sn-glycerol-3-PC [cytosol] + 1.2626e-06 prot_Q9NPB8 [extracellular] → choline [cytosol] + H+ [cytosol] + Glycerol 2-Phosphate [cytosol]
   Genes: GPCPD1

89. (No2)
   pmet_HMR_0633 [cytosol] + 4.6962e-06 prot_Q8IY17 [extracellular] → fatty acid-LD-PC pool [cytosol] + sn-glycerol-3-PC [cytosol]
   Genes: PNPLA6

90. (No3)
   1.4172e-07 prot_Q8NCC3 [extracellular] + pmet_HMR_0633 [cytosol] → fatty acid-LD-PC pool [cytosol] + sn-glycerol-3-PC [cytosol]
   Genes: PLA2G15

91. (No4)
   pmet_HMR_0633 [cytosol] + 1.5964e-07 prot_O75608 [extracellular] → fatty acid-LD-PC pool [cytosol] + sn-glycerol-3-PC [cytosol]
   Genes: LYPLA1

92. (No5)
   pmet_HMR_0633 [cytosol] + 4.6962e-06 prot_Q9NP80 [extracellular] → fatty acid-LD-PC pool [cytosol] + sn-glycerol-3-PC [cytosol]
   Genes: PNPLA8

93. (No6)
   pmet_HMR_0633 [cytosol] + 4.6962e-06 prot_Q9UBD9 [extracellular] → fatty acid-LD-PC pool [cytosol] + sn-glycerol-3-PC [cytosol]
   Genes: CLCF1

94. (No2)
   0.00038389 prot_Q6P1A2 [extracellular] + pmet_HMR_0632 [cytosol] → CoA [cytosol] + PC-LD pool [cytosol]
   Genes: LPCAT3

95. (No3)
   0.00038389 prot_Q8NF37 [extracellular] + pmet_HMR_0632 [cytosol] → CoA [cytosol] + PC-LD pool [cytosol]
   Genes: LPCAT1

96. (No4)
   0.00038389 prot_Q643R3 [extracellular] + pmet_HMR_0632 [cytosol] → CoA [cytosol] + PC-LD pool [cytosol]
   Genes: LPCAT4

97. (No2)
   1.3275e-08 prot_Q9BZM1 [extracellular] + pmet_HMR_0630 [cytosol] → 2-lysolecithin pool [cytosol] + fatty acid-LD-PC pool [cytosol]
   Genes: PLA2G12A

98. (No3)
   0.00025253 prot_P53816 [extracellular] + pmet_HMR_0630 [cytosol] → 2-lysolecithin pool [cytosol] + fatty acid-LD-PC pool [cytosol]
   Genes: PLAAT3

99. (No4)
   1.3275e-08 prot_O60733 [extracellular] + pmet_HMR_0630 [cytosol] → 2-lysolecithin pool [cytosol] + fatty acid-LD-PC pool [cytosol]
   Genes: PLA2G6

100. (No5)
   1.3275e-08 prot_P0C869 [extracellular] + pmet_HMR_0630 [cytosol] → 2-lysolecithin pool [cytosol] + fatty acid-LD-PC pool [cytosol]
   Genes: PLA2G4B

101. (No2)
   0.00038389 prot_Q6P1A2 [extracellular] + pmet_HMR_0644 [cytosol] → CoA [cytosol] + PE-LD pool [cytosol]
   Genes: LPCAT3

102. (No3)
   0.00038389 prot_Q8NF37 [extracellular] + pmet_HMR_0644 [cytosol] → CoA [cytosol] + PE-LD pool [cytosol]
   Genes: LPCAT1

103. (No4)
   0.00038389 prot_Q643R3 [extracellular] + pmet_HMR_0644 [cytosol] → CoA [cytosol] + PE-LD pool [cytosol]
   Genes: LPCAT4

104. (arm)
   1-acyl-PE pool + H+ + H2O → pmet_HMR_0645  (cytosol)
   Genes: LYPLA2 or PNPLA6 or PLA2G15 or LYPLA1 or PNPLA8 or CLCF1

105. (No1)
   1.5964e-07 prot_O95372 [extracellular] + pmet_HMR_0645 [cytosol] → fatty acid-LD-PE pool [cytosol] + sn-glycerol-3-PE [cytosol]
   Genes: LYPLA2

106. (No1)
   H2O [cytosol] + sn-glycerol-3-PE [cytosol] + 1.2626e-06 prot_Q9NPB8 [extracellular] → ethanolamine [cytosol] + H+ [cytosol] + sn-glycerol-3-phosphate [cytosol]
   Genes: GPCPD1

107. (No2)
   4.6962e-06 prot_Q8IY17 [extracellular] + pmet_HMR_0645 [cytosol] → fatty acid-LD-PE pool [cytosol] + sn-glycerol-3-PE [cytosol]
   Genes: PNPLA6

108. (No3)
   1.4172e-07 prot_Q8NCC3 [extracellular] + pmet_HMR_0645 [cytosol] → fatty acid-LD-PE pool [cytosol] + sn-glycerol-3-PE [cytosol]
   Genes: PLA2G15

109. (No4)
   1.5964e-07 prot_O75608 [extracellular] + pmet_HMR_0645 [cytosol] → fatty acid-LD-PE pool [cytosol] + sn-glycerol-3-PE [cytosol]
   Genes: LYPLA1

110. (No5)
   4.6962e-06 prot_Q9NP80 [extracellular] + pmet_HMR_0645 [cytosol] → fatty acid-LD-PE pool [cytosol] + sn-glycerol-3-PE [cytosol]
   Genes: PNPLA8

111. (No6)
   4.6962e-06 prot_Q9UBD9 [extracellular] + pmet_HMR_0645 [cytosol] → fatty acid-LD-PE pool [cytosol] + sn-glycerol-3-PE [cytosol]
   Genes: CLCF1

112. (No2)
   1.3275e-08 prot_Q9BZM1 [extracellular] + pmet_HMR_0643 [cytosol] → 1-acyl-PE pool [cytosol] + fatty acid-LD-PE pool [cytosol]
   Genes: PLA2G12A

113. (No3)
   0.00025253 prot_P53816 [extracellular] + pmet_HMR_0643 [cytosol] → 1-acyl-PE pool [cytosol] + fatty acid-LD-PE pool [cytosol]
   Genes: PLAAT3

114. (No4)
   1.3275e-08 prot_O60733 [extracellular] + pmet_HMR_0643 [cytosol] → 1-acyl-PE pool [cytosol] + fatty acid-LD-PE pool [cytosol]
   Genes: PLA2G6

115. (No5)
   1.3275e-08 prot_P0C869 [extracellular] + pmet_HMR_0643 [cytosol] → 1-acyl-PE pool [cytosol] + fatty acid-LD-PE pool [cytosol]
   Genes: PLA2G4B

116. (No2)
   0.0046975 prot_Q9C0D9 [extracellular] + pmet_HMR_0614 [cytosol] → CMP [cytosol] + PE-LD pool [cytosol]
   Genes: SELENOI

117. (arm)
   1,2-diacylglycerol-LD-PS pool + CDP-ethanolamine → pmet_HMR_0615  (cytosol)
   Genes: CEPT1 or SELENOI

118. (No1)
   0.0046975 prot_Q9Y6K0 [extracellular] + pmet_HMR_0615 [cytosol] → CMP [cytosol] + H+ [cytosol] + PE-PS-LD pool [cytosol]
   Genes: CEPT1

119. (No1)
   CO2 [cytosol] + PE-PS-LD pool [cytosol] + 0.0052083 prot_Q9UG56 [extracellular] → PS-LD pool [cytosol]
   Genes: PISD

120. (arm)
   H2O + PS-LD pool → pmet_HMR_0660  (cytosol)
   Genes: PLD1 or PLD3 or PLD2

121. (No1)
   0.00029869 prot_Q13393 [extracellular] + pmet_HMR_0660 [cytosol] → phosphatidate-LD-PS pool [cytosol] + serine [cytosol]
   Genes: PLD1

122. (arm)
   H2O + phosphatidate-LD-PS pool → pmet_HMR_0599  (cytosol)
   Genes: PLPP1 or LPIN2 or PLPPR2 or PLPPR3 or LPIN3 or LPIN1 or PLPP2 or PLPP5 or PLPP3 or PLPP4

123. (No1)
   7.8468e-07 prot_O14494 [extracellular] + pmet_HMR_0599 [cytosol] → 1,2-diacylglycerol-LD-PS pool [cytosol] + Pi [cytosol]
   Genes: PLPP1

124. (No2)
   7.8468e-07 prot_Q92539 [extracellular] + pmet_HMR_0599 [cytosol] → 1,2-diacylglycerol-LD-PS pool [cytosol] + Pi [cytosol]
   Genes: LPIN2

125. (No3)
   7.8468e-07 prot_Q96GM1 [extracellular] + pmet_HMR_0599 [cytosol] → 1,2-diacylglycerol-LD-PS pool [cytosol] + Pi [cytosol]
   Genes: PLPPR2

126. (No4)
   7.8468e-07 prot_Q6T4P5 [extracellular] + pmet_HMR_0599 [cytosol] → 1,2-diacylglycerol-LD-PS pool [cytosol] + Pi [cytosol]
   Genes: PLPPR3

127. (No5)
   7.8468e-07 prot_Q9BQK8 [extracellular] + pmet_HMR_0599 [cytosol] → 1,2-diacylglycerol-LD-PS pool [cytosol] + Pi [cytosol]
   Genes: LPIN3

128. (No6)
   7.8468e-07 prot_Q14693 [extracellular] + pmet_HMR_0599 [cytosol] → 1,2-diacylglycerol-LD-PS pool [cytosol] + Pi [cytosol]
   Genes: LPIN1

129. (No7)
   7.8468e-07 prot_O43688 [extracellular] + pmet_HMR_0599 [cytosol] → 1,2-diacylglycerol-LD-PS pool [cytosol] + Pi [cytosol]
   Genes: PLPP2

130. (No8)
   7.8468e-07 prot_Q8NEB5 [extracellular] + pmet_HMR_0599 [cytosol] → 1,2-diacylglycerol-LD-PS pool [cytosol] + Pi [cytosol]
   Genes: PLPP5

131. (No9)
   7.8468e-07 prot_O14495 [extracellular] + pmet_HMR_0599 [cytosol] → 1,2-diacylglycerol-LD-PS pool [cytosol] + Pi [cytosol]
   Genes: PLPP3

132. (No10)
   7.8468e-07 prot_Q5VZY2 [extracellular] + pmet_HMR_0599 [cytosol] → 1,2-diacylglycerol-LD-PS pool [cytosol] + Pi [cytosol]
   Genes: PLPP4

133. (No2)
   0.00029869 prot_Q8IV08 [extracellular] + pmet_HMR_0660 [cytosol] → phosphatidate-LD-PS pool [cytosol] + serine [cytosol]
   Genes: PLD3

134. (No3)
   0.00029869 prot_O14939 [extracellular] + pmet_HMR_0660 [cytosol] → phosphatidate-LD-PS pool [cytosol] + serine [cytosol]
   Genes: PLD2

135. (No2)
   0.0046975 prot_Q9C0D9 [extracellular] + pmet_HMR_0615 [cytosol] → CMP [cytosol] + H+ [cytosol] + PE-PS-LD pool [cytosol]
   Genes: SELENOI

136. (No2)
   5.1071e-06 prot_P35790 [extracellular] + pmet_HMR_0648 [cytosol] → ADP [cytosol] + ethanolamine-phosphate [cytosol] + H+ [cytosol]
   Genes: CHKA

137. (No3)
   pmet_HMR_0648 [cytosol] + 1.7361 prot_Q9HBU6 [extracellular] → ADP [cytosol] + ethanolamine-phosphate [cytosol] + H+ [cytosol]
   Genes: ETNK1

138. (No4)
   pmet_HMR_0648 [cytosol] + 1.7361 prot_Q9NVF9 [extracellular] → ADP [cytosol] + ethanolamine-phosphate [cytosol] + H+ [cytosol]
   Genes: ETNK2

139. (No2)
   0.0046975 prot_Q9Y6K0 [extracellular] + pmet_HMR_0625 [cytosol] → CMP [cytosol] + PC-LD pool [cytosol]
   Genes: CEPT1

140. (No2)
   7.8468e-07 prot_Q92539 [extracellular] + pmet_HMR_0597 [cytosol] → 1,2-diacylglycerol-LD-PC pool [cytosol] + Pi [cytosol]
   Genes: LPIN2

141. (No3)
   7.8468e-07 prot_Q96GM1 [extracellular] + pmet_HMR_0597 [cytosol] → 1,2-diacylglycerol-LD-PC pool [cytosol] + Pi [cytosol]
   Genes: PLPPR2

142. (No4)
   7.8468e-07 prot_Q6T4P5 [extracellular] + pmet_HMR_0597 [cytosol] → 1,2-diacylglycerol-LD-PC pool [cytosol] + Pi [cytosol]
   Genes: PLPPR3

143. (No5)
   7.8468e-07 prot_Q9BQK8 [extracellular] + pmet_HMR_0597 [cytosol] → 1,2-diacylglycerol-LD-PC pool [cytosol] + Pi [cytosol]
   Genes: LPIN3

144. (No6)
   7.8468e-07 prot_Q14693 [extracellular] + pmet_HMR_0597 [cytosol] → 1,2-diacylglycerol-LD-PC pool [cytosol] + Pi [cytosol]
   Genes: LPIN1

145. (No7)
   7.8468e-07 prot_O43688 [extracellular] + pmet_HMR_0597 [cytosol] → 1,2-diacylglycerol-LD-PC pool [cytosol] + Pi [cytosol]
   Genes: PLPP2

146. (No8)
   7.8468e-07 prot_Q8NEB5 [extracellular] + pmet_HMR_0597 [cytosol] → 1,2-diacylglycerol-LD-PC pool [cytosol] + Pi [cytosol]
   Genes: PLPP5

147. (No9)
   7.8468e-07 prot_O14495 [extracellular] + pmet_HMR_0597 [cytosol] → 1,2-diacylglycerol-LD-PC pool [cytosol] + Pi [cytosol]
   Genes: PLPP3

148. (No10)
   7.8468e-07 prot_Q5VZY2 [extracellular] + pmet_HMR_0597 [cytosol] → 1,2-diacylglycerol-LD-PC pool [cytosol] + Pi [cytosol]
   Genes: PLPP4

149. (No2)
   1.4172e-07 prot_Q9NRZ5 [extracellular] + pmet_HMR_0589 [cytosol] → CoA [cytosol] + phosphatidate-LD-PC pool [cytosol]
   Genes: AGPAT4

150. (No3)
   1.4172e-07 prot_Q6ZWT7 [extracellular] + pmet_HMR_0589 [cytosol] → CoA [cytosol] + phosphatidate-LD-PC pool [cytosol]
   Genes: MBOAT2

151. (No4)
   1.4172e-07 prot_Q9NUQ2 [extracellular] + pmet_HMR_0589 [cytosol] → CoA [cytosol] + phosphatidate-LD-PC pool [cytosol]
   Genes: AGPAT5

152. (No5)
   1.4172e-07 prot_Q9NRZ7 [extracellular] + pmet_HMR_0589 [cytosol] → CoA [cytosol] + phosphatidate-LD-PC pool [cytosol]
   Genes: AGPAT3

153. (No6)
   1.4172e-07 prot_O15120 [extracellular] + pmet_HMR_0589 [cytosol] → CoA [cytosol] + phosphatidate-LD-PC pool [cytosol]
   Genes: AGPAT2

154. (No7)
   1.4172e-07 prot_Q6UWP7 [extracellular] + pmet_HMR_0589 [cytosol] → CoA [cytosol] + phosphatidate-LD-PC pool [cytosol]
   Genes: LCLAT1

155. (No8)
   1.4172e-07 prot_Q99943 [extracellular] + pmet_HMR_0589 [cytosol] → CoA [cytosol] + phosphatidate-LD-PC pool [cytosol]
   Genes: AGPAT1

156. (arm)
   1-acylglycerol-3P-LD-PE pool + acyl-CoA-LD-PE pool → pmet_HMR_0590  (cytosol)
   Genes: ABHD5 or AGPAT4 or MBOAT2 or AGPAT5 or AGPAT3 or AGPAT2 or LCLAT1 or AGPAT1

157. (No1)
   1.4172e-07 prot_Q8WTS1 [extracellular] + pmet_HMR_0590 [cytosol] → CoA [cytosol] + phosphatidate-LD-PE pool [cytosol]
   Genes: ABHD5

158. (No2)
   1.4172e-07 prot_Q9NRZ5 [extracellular] + pmet_HMR_0590 [cytosol] → CoA [cytosol] + phosphatidate-LD-PE pool [cytosol]
   Genes: AGPAT4

159. (No3)
   1.4172e-07 prot_Q6ZWT7 [extracellular] + pmet_HMR_0590 [cytosol] → CoA [cytosol] + phosphatidate-LD-PE pool [cytosol]
   Genes: MBOAT2

160. (No4)
   1.4172e-07 prot_Q9NUQ2 [extracellular] + pmet_HMR_0590 [cytosol] → CoA [cytosol] + phosphatidate-LD-PE pool [cytosol]
   Genes: AGPAT5

161. (No5)
   1.4172e-07 prot_Q9NRZ7 [extracellular] + pmet_HMR_0590 [cytosol] → CoA [cytosol] + phosphatidate-LD-PE pool [cytosol]
   Genes: AGPAT3

162. (No6)
   1.4172e-07 prot_O15120 [extracellular] + pmet_HMR_0590 [cytosol] → CoA [cytosol] + phosphatidate-LD-PE pool [cytosol]
   Genes: AGPAT2

163. (No7)
   1.4172e-07 prot_Q6UWP7 [extracellular] + pmet_HMR_0590 [cytosol] → CoA [cytosol] + phosphatidate-LD-PE pool [cytosol]
   Genes: LCLAT1

164. (No8)
   1.4172e-07 prot_Q99943 [extracellular] + pmet_HMR_0590 [cytosol] → CoA [cytosol] + phosphatidate-LD-PE pool [cytosol]
   Genes: AGPAT1

165. (arm)
   1-acylglycerol-3P-LD-PS pool + acyl-CoA-LD-PS pool → pmet_HMR_0591  (cytosol)
   Genes: ABHD5 or AGPAT4 or MBOAT2 or AGPAT5 or AGPAT3 or AGPAT2 or LCLAT1 or AGPAT1

166. (No1)
   1.4172e-07 prot_Q8WTS1 [extracellular] + pmet_HMR_0591 [cytosol] → CoA [cytosol] + phosphatidate-LD-PS pool [cytosol]
   Genes: ABHD5

167. (No2)
   1.4172e-07 prot_Q9NRZ5 [extracellular] + pmet_HMR_0591 [cytosol] → CoA [cytosol] + phosphatidate-LD-PS pool [cytosol]
   Genes: AGPAT4

168. (No3)
   1.4172e-07 prot_Q6ZWT7 [extracellular] + pmet_HMR_0591 [cytosol] → CoA [cytosol] + phosphatidate-LD-PS pool [cytosol]
   Genes: MBOAT2

169. (No4)
   1.4172e-07 prot_Q9NUQ2 [extracellular] + pmet_HMR_0591 [cytosol] → CoA [cytosol] + phosphatidate-LD-PS pool [cytosol]
   Genes: AGPAT5

170. (No5)
   1.4172e-07 prot_Q9NRZ7 [extracellular] + pmet_HMR_0591 [cytosol] → CoA [cytosol] + phosphatidate-LD-PS pool [cytosol]
   Genes: AGPAT3

171. (No6)
   1.4172e-07 prot_O15120 [extracellular] + pmet_HMR_0591 [cytosol] → CoA [cytosol] + phosphatidate-LD-PS pool [cytosol]
   Genes: AGPAT2

172. (No7)
   1.4172e-07 prot_Q6UWP7 [extracellular] + pmet_HMR_0591 [cytosol] → CoA [cytosol] + phosphatidate-LD-PS pool [cytosol]
   Genes: LCLAT1

173. (No8)
   1.4172e-07 prot_Q99943 [extracellular] + pmet_HMR_0591 [cytosol] → CoA [cytosol] + phosphatidate-LD-PS pool [cytosol]
   Genes: AGPAT1

174. (arm)
   1-acylglycerol-3P-LD-PI pool + acyl-CoA-LD-PI pool → pmet_HMR_0592  (cytosol)
   Genes: ABHD5 or AGPAT4 or MBOAT2 or AGPAT5 or AGPAT3 or AGPAT2 or LCLAT1 or AGPAT1

Subsystem: Glycerophospholipid metabolism